Transport, Vacuolar in Vibrio alginolyticus NBRC 15630 = ATCC 17749
Subsystem of KBase model GCF_000354175.2, a genome-scale metabolic model of Vibrio alginolyticus NBRC 15630 = ATCC 17749. It holds 3 reactions and 5 genes.
The model file names no subsystems; reactions are grouped by the subsystem or pathway that their identifiers have in BiGG, VMH, KEGG or MetaCyc, so a group may be only a fragment of its pathway.

1. H2Ot5
   H2O [cytosol] -> H2O [extracellular space]

2. GLUt2
   L-Glutamate [extracellular space] + H+ [extracellular space] <-> L-Glutamate [cytosol] + H+ [cytosol]
   Genes: N646_RS13955 and N646_RS04990

3. L-lysine transport out via proton antiport reversible
   L-Lysine [cytosol] + H+ [extracellular space] <-> L-Lysine [extracellular space] + H+ [cytosol]
   Genes: N646_RS18790 and N646_RS03365 and N646_RS17510